Pantothenate and CoA biosynthesis in Cardinium endosymbiont cEper1 of Encarsia pergandiella
Subsystem of Path2Models BMID000000142493, a genome-scale metabolic model of Cardinium endosymbiont cEper1 of Encarsia pergandiella. It holds 1 reaction and 1 gene.
The model assigns no subsystems; reactions are grouped by the KEGG pathway of their KEGG reaction, so a group may be only a fragment of its pathway. Arrows are two-way because the pipeline did not curate directions.

- 3-methyl-2-oxobutanoate + L-glutamate <-> L-valine zwitterion + 2-oxoglutarate in the intracellular. L-Valine:2-oxoglutarate aminotransferase (EC 2.6.1.42, 2.6.1.6), encoded by CAHE_0638.